One subsystem of Model Exported from COBRA Toolbox (beggi9/ElAA4), a genome-scale metabolic model of an organism or community that the file does not name: 8 reactions and 13 genes.

reaction | equation | compartment | EC | gene rule | PMID
Fumarase | H2O + Fumarate ⇌ L-Malate | cytoplasm | 4.2.1.2 | COBRAProtein626 or COBRAProtein535 or COBRAProtein625 | -
Malate dehydrogenase | NAD+ + L-Malate ⇌ H+ + NADH + Oxaloacetate | cytoplasm | 1.1.1.37, 1.1.1.299 | COBRAProtein884 | -
Citrate synthase | H2O + Acetyl-CoA + Oxaloacetate → H+ + CoA + Citrate | cytoplasm | 2.3.3.16, 2.3.3.1, 2.3.3.3 | COBRAProtein421 | -
Aconitase (half-reaction A, Citrate hydro-lyase) | Citrate ⇌ H2O + Cis-Aconitate | cytoplasm | 4.2.1.3 | COBRAProtein121 or COBRAProtein120 | -
Aconitase (half-reaction B, Isocitrate hydro-lyase) | H2O + Cis-Aconitate ⇌ Isocitrate | cytoplasm | 4.2.1.3 | COBRAProtein121 or COBRAProtein120 | -
Isocitrate dehydrogenase (NADP) | NADP+ + Isocitrate ⇌ 2-Oxoglutarate + NADPH + CO2 | cytoplasm | 1.1.1.42 | COBRAProtein789 | -
2-Oxogluterate dehydrogenase | NAD+ + 2-Oxoglutarate + CoA → NADH + CO2 + Succinyl-CoA | cytoplasm | 1.2.1.52, 2.3.1.61, 1.8.1.4, 1.2.4.2 | COBRAProtein190 and COBRAProtein189 and COBRAProtein191 | -
Succinyl-CoA synthetase (ADP-forming) | Succinate + ATP + CoA ⇌ ADP + Phosphate + Succinyl-CoA | cytoplasm | 6.2.1.5 | COBRAProtein1218 and COBRAProtein1219 | -

Subsystem: Citric Acid Cycle